Phospholipid Biosynthesis CL(14:0/16:0/14:0/18:1(9Z)) (SMP0655788)

Organism: Campylobacter upsaliensis JV21
Category: Metabolite Pathway / Metabolic
Propagated by homology from SMP0001049

Description
Phospholipids are membrane components in E. coli. The major phospholipids of E. coli are phosphatidylethanolamine, phosphatidylglycerol, and cardiolipin. All phospholipids contain sn-glycerol-3-phosphate esterified with fatty acids at the sn-1 and sn-2 positions. The reaction starts from a glycerone phosphate (dihydroxyacetone phosphate) produced in glycolysis. The glycerone phosphate is transformed into an sn-glycerol 3-phosphate (glycerol 3 phosphate) by NADPH-driven glycerol-3-phosphate dehydrogenase. sn-Glycerol 3-phosphate is transformed to a 1-acyl-sn-glycerol 3-phosphate (lysophosphatidic acid). This can be achieved by an sn-glycerol-3-phosphate acyltransferase that interacts either with a long-chain acyl-CoA or with an acyl-[acp]. The 1-acyl-sn-glycerol 3-phosphate is transformed into a 1,2-diacyl-sn-glycerol 3-phosphate (phosphatidic acid) through a 1-acylglycerol-3-phosphate O-acyltransferase. This compound is then converted into a CPD-diacylglycerol through a CTP phosphatidate cytididyltransferase. CPD-diacylglycerol can be transformed either into an L-1-phosphatidylserine or an L-1-phosphatidylglycerol-phosphate through a phosphatidylserine synthase or a phosphatidylglycerophosphate synthase, respectively. The L-1-phosphatidylserine transforms into L-1-phosphatidylethanolamine through a phosphatidylserine decarboxylase. On the other hand, L-1-phosphatidylglycerol-phosphate gets transformed into an L-1-phosphatidyl-glycerol through a phosphatidylglycerophosphatase. These 2 products combine to produce a cardiolipin and an ethanolamine. The L-1 phosphatidyl-glycerol can also interact with cardiolipin synthase resulting in a glycerol and a cardiolipin.